Cardiolipin Biosynthesis CL(20:3(11Z,14Z,17Z)/18:4(6Z,9Z,12Z,15Z)/22:6(4Z,7Z,10Z,13Z,16Z,19Z)/14:0) (SMP0707332)

Organism: Rattus norvegicus
Category: Metabolite Pathway / Metabolic

Summary:
Cardiolipin (CL) is an important component of the inner mitochondrial membrane where it constitutes about 20% of the total lipid composition. It is essential for the optimal function of numerous enzymes that are involved in mitochondrial energy metabolism (Wikipedia). Cardiolipin biosynthesis occurs mainly in the mitochondria, but there also exists an alternative synthesis route for CDP-diacylglycerol that takes place in the endoplasmic reticulum. This second route may supplement this pathway. All membrane-localized enzymes are coloured dark green in the image. First, dihydroxyacetone phosphate (or glycerone phosphate) from glycolysis is used by the cytosolic enzyme glycerol-3-phosphate dehydrogenase [NAD(+)] to synthesize sn-glycerol 3-phosphate. Second, the mitochondrial outer membrane enzyme glycerol-3-phosphate acyltransferase esterifies an acyl-group to the sn-1 position of sn-glycerol 3-phosphate to form 1-acyl-sn-glycerol 3-phosphate (lysophosphatidic acid or LPA). Third, the enzyme 1-acyl-sn-glycerol-3-phosphate acyltransferase converts LPA into phosphatidic acid (PA or 1,2-diacyl-sn-glycerol 3-phosphate) by esterifying an acyl-group to the sn-2 position of the glycerol backbone. PA is then transferred to the inner mitochondrial membrane to continue cardiolipin synthesis. Fourth, magnesium-dependent phosphatidate cytidylyltransferase catalyzes the conversion of PA into CDP-diacylglycerol. Fifth, CDP-diacylglycerol--glycerol-3-phosphate 3-phosphatidyltransferase synthesizes phosphatidylglycerophosphate (PGP). Sixth, phosphatidylglycerophosphatase and protein-tyrosine phosphatase dephosphorylates PGP to form phosphatidylglycerol (PG). Last, cardiolipin synthase catalyzes the synthesis of cardiolipin by transferring a phosphatidyl group from a second CDP-diacylglycerol to PG. It requires a divalent metal cation cofactor.

References:
PMID 15057822, PMID 22673903, PMID 15489334, PMID 15632090